One carbon pool by folate in Komagataella pastoris
Subsystem of Pichia pastoris (edkerk/PichiaPastoris-GEM), a genome-scale metabolic model of Komagataella pastoris. It holds 13 reactions and 8 genes.

1. 5,10-methylenetetrahydrofolate:NAD+ oxidoreductase
   NAD+_C21H28N7O14P2 + 5,10-Methylenetetrahydrofolate_C20H23N7O6 <=> NADH_C21H29N7O14P2 + 5,10-Methenyltetrahydrofolate_C20H22N7O6  (cytosol)
   Genes: PAS_chr1-3_0220

2. 5,10-methylenetetrahydrofolate:NAD+ oxidoreductase
   NADP+_C21H29N7O17P3 + 5,10-Methylenetetrahydrofolate_C20H23N7O6 <=> NADPH_C21H30N7O17P3 + 5,10-Methenyltetrahydrofolate_C20H22N7O6  (cytosol)
   Genes: PAS_chr1-3_0220

3. S-Aminomethyldihydrolipoylprotein:(6S)-tetrahydrofolate
   H2O_H2O + 5,10-Methenyltetrahydrofolate_C20H22N7O6 => 5-Formyltetrahydrofolate_C20H23N7O7  (cytosol)

4. 5-Formyltetrahydrofolate cyclo-ligase (ADP-forming)
   ATP_C10H16N5O13P3 + H+_H + 5-Formyltetrahydrofolate_C20H23N7O7 => ADP_C10H15N5O10P2 + Orthophosphate_H3PO4 + 5,10-Methenyltetrahydrofolate_C20H22N7O6  (cytosol)

5. 5-methyltetrahydrofolate:NADP+ oxidoreductase
   H+_H + NADPH_C21H30N7O17P3 + 5,10-Methylenetetrahydrofolate_C20H23N7O6 => NADP+_C21H29N7O17P3 + 5-Methyltetrahydrofolate_C20H25N7O6  (cytosol)
   Genes: (PAS_chr2-2_0145) or (PAS_chr2-2_0182)

6. 10-formyltetrahydrofolate:NADP+ oxidoreductase
   H2O_H2O + NADP+_C21H29N7O17P3 + 10-Formyltetrahydrofolate_C20H23N7O7 => H+_H + CO2_CO2 + NADPH_C21H30N7O17P3 + Tetrahydrofolate_C19H23N7O6  (cytosol)

7. 5,10-Methylenetetrahydrofolate:glycine hydroxymethyltransferase
   H2O_H2O + Glycine_C2H5NO2 + 5,10-Methylenetetrahydrofolate_C20H23N7O6 <=> L-Serine_C3H7NO3 + Tetrahydrofolate_C19H23N7O6  (cytosol)
   Genes: PAS_chr4_0415

8. Formate:tetrahydrofolate ligase (ADP-forming)
   ATP_C10H16N5O13P3 + Formate_CH2O2 + Tetrahydrofolate_C19H23N7O6 => ADP_C10H15N5O10P2 + Orthophosphate_H3PO4 + 10-Formyltetrahydrofolate_C20H23N7O7  (cytosol)
   Genes: PAS_chr1-4_0632

9. 5,10-methylenetetrahydrofolate:NAD+ oxidoreductase
   NADP+_C21H29N7O17P3 + 5,10-Methylenetetrahydrofolate_C20H23N7O6 <=> NADPH_C21H30N7O17P3 + 5,10-Methenyltetrahydrofolate_C20H22N7O6  (mitochondrion)
   Genes: PAS_chr1-3_0220

10. S-Aminomethyldihydrolipoylprotein:(6S)-tetrahydrofolate
   H2O_H2O + 5,10-Methenyltetrahydrofolate_C20H22N7O6 => 5-Formyltetrahydrofolate_C20H23N7O7  (mitochondrion)
   Genes: PAS_chr2-2_0492

11. 5-Formyltetrahydrofolate cyclo-ligase (ADP-forming)
   H+_H + ATP_C10H16N5O13P3 + 5-Formyltetrahydrofolate_C20H23N7O7 => ADP_C10H15N5O10P2 + Orthophosphate_H3PO4 + 5,10-Methenyltetrahydrofolate_C20H22N7O6  (mitochondrion)
   Genes: PAS_chr4_0247

12. 10-formyltetrahydrofolate:NADP+ oxidoreductase
   H2O_H2O + NADP+_C21H29N7O17P3 + 10-Formyltetrahydrofolate_C20H23N7O7 => H+_H + CO2_CO2 + NADPH_C21H30N7O17P3 + Tetrahydrofolate_C19H23N7O6  (mitochondrion)

13. 5,10-Methylenetetrahydrofolate:glycine hydroxymethyltransferase
   H2O_H2O + Glycine_C2H5NO2 + 5,10-Methylenetetrahydrofolate_C20H23N7O6 <=> Tetrahydrofolate_C19H23N7O6 + L-Serine_C3H7NO3  (mitochondrion)
   Genes: PAS_chr4_0587

Genes: PAS_chr1-3_0220, PAS_chr2-2_0145, PAS_chr2-2_0182, PAS_chr4_0415, PAS_chr4_0587, PAS_chr2-2_0492, PAS_chr4_0247, PAS_chr1-4_0632